# Terpenoid backbone biosynthesis - Acinetobacter baumannii BJAB0868
KEGG pathway abaj00900
Organism: Acinetobacter baumannii BJAB0868 (Prokaryotes > Bacteria > other Gammaproteobacteria > Acinetobacter)
Genes are placed on KEGG's reference pathway by orthology. The organism may not use every step.
Only part of this genome's gene assignments is listed here.
Class: Metabolism > Metabolism of terpenoids and polyketides

Terpenoids, also known as isoprenoids, are a large class of natural products consisting of isoprene (C5) units. There are two biosynthetic pathways, the mevalonate pathway and the non-mevalonate pathway or the MEP/DOXP pathway, for the terpenoid building blocks: isopentenyl diphosphate (IPP) and dimethylallyl diphosphate (DMAPP). The action of prenyltransferases then generates higher-order building blocks: geranyl diphosphate (GPP), farsenyl diphosphate (FPP), and geranylgeranyl diphosphate (GGPP), which are the precursors of monoterpenoids (C10), sesquiterpenoids (C15), and diterpenoids (C20), respectively. Condensation of these building blocks gives rise to the precursors of sterols (C30) and carotenoids (C40). The MEP/DOXP pathway is absent in higher animals and fungi, but in green plants the MEP/DOXP and mevalonate pathways co-exist in separate cellular compartments. The MEP/DOXP pathway, operating in the plastids, is responsible for the formation of essential oil monoterpenes and linalyl acetate, some sesquiterpenes, diterpenes, and carotenoids and phytol. The mevalonate pathway, operating in the cytosol, gives rise to triterpenes, sterols, and most sesquiterpenes.

## C5 isoprenoid biosynthesis, non-mevalonate pathway (module M00096, partly present)
(1) D-Glyceraldehyde 3-phosphate + Pyruvate <=> 1-Deoxy-D-xylulose 5-phosphate. Pyruvate + D-Glyceraldehyde 3-phosphate <=> 1-Deoxy-D-xylulose 5-phosphate + CO2 (R05636, EC 2.2.1.7). Catalysed by 1-deoxy-D-xylulose-5-phosphate synthase: BJAB0868_03352.
(2) 1-Deoxy-D-xylulose 5-phosphate => 2-C-Methyl-D-erythritol 4-phosphate. 2-C-Methyl-D-erythritol 4-phosphate + NADP+ <=> 1-Deoxy-D-xylulose 5-phosphate + NADPH + H+ (R05688, EC 1.1.1.267). Catalysed by 1-deoxy-D-xylulose-5-phosphate reductoisomerase: BJAB0868_02230.
(3) 2-C-Methyl-D-erythritol 4-phosphate => 4-(Cytidine 5'-diphospho)-2-C-methyl-D-erythritol. 2-C-Methyl-D-erythritol 4-phosphate + CTP <=> 4-(Cytidine 5'-diphospho)-2-C-methyl-D-erythritol + Diphosphate (R05633, EC 2.7.7.60). Catalysed by 2-C-methyl-D-erythritol 4-phosphate cytidylyltransferase: BJAB0868_02142.
(4) 4-(Cytidine 5'-diphospho)-2-C-methyl-D-erythritol => 2-Phospho-4-(cytidine 5'-diphospho)-2-C-methyl-D-erythritol. 4-(Cytidine 5'-diphospho)-2-C-methyl-D-erythritol + ATP <=> 2-Phospho-4-(cytidine 5'-diphospho)-2-C-methyl-D-erythritol + ADP (R05634, EC 2.7.1.148). Catalysed by 4-diphosphocytidyl-2-C-methyl-D-erythritol kinase: BJAB0868_00847.
(5) 2-Phospho-4-(cytidine 5'-diphospho)-2-C-methyl-D-erythritol => 2-C-Methyl-D-erythritol 2,4-cyclodiphosphate. 2-Phospho-4-(cytidine 5'-diphospho)-2-C-methyl-D-erythritol <=> 2-C-Methyl-D-erythritol 2,4-cyclodiphosphate + CMP (R05637, EC 4.6.1.12). Catalysed by 2-C-methyl-D-erythritol 2,4-cyclodiphosphate synthase: BJAB0868_02242.
(6) 2-C-Methyl-D-erythritol 2,4-cyclodiphosphate => 1-Hydroxy-2-methyl-2-butenyl 4-diphosphate. 2-C-Methyl-D-erythritol 2,4-cyclodiphosphate + 2 Reduced ferredoxin <=> 1-Hydroxy-2-methyl-2-butenyl 4-diphosphate + H2O + 2 Oxidized ferredoxin (R08689, EC 1.17.7.1). Catalysed by (E)-4-hydroxy-3-methylbut-2-enyl-diphosphate synthase: BJAB0868_00560. Alternatively: 1-Hydroxy-2-methyl-2-butenyl 4-diphosphate + H2O + Oxidized flavodoxin <=> 2-C-Methyl-D-erythritol 2,4-cyclodiphosphate + Reduced flavodoxin (R10859, EC 1.17.7.3). Catalysed by (E)-4-hydroxy-3-methylbut-2-enyl-diphosphate synthase: BJAB0868_00560.
(7) 1-Hydroxy-2-methyl-2-butenyl 4-diphosphate => Isopentenyl diphosphate. 1-Hydroxy-2-methyl-2-butenyl 4-diphosphate + 2 Reduced ferredoxin + 2 H+ <=> Isopentenyl diphosphate + 2 Oxidized ferredoxin + H2O (R05884, EC 1.17.7.4). Catalysed by 4-hydroxy-3-methylbut-2-en-1-yl diphosphate reductase: BJAB0868_03418.
(8) Isopentenyl diphosphate <=> Dimethylallyl diphosphate. Reaction R01123.

## C10-C20 isoprenoid biosynthesis, bacteria (module M00364, partly present)
(1) Dimethylallyl diphosphate + Isopentenyl diphosphate => Geranyl diphosphate. Dimethylallyl diphosphate + Isopentenyl diphosphate <=> Diphosphate + Geranyl diphosphate (R01658, EC 2.5.1.1). Catalysed by farnesyl diphosphate synthase: BJAB0868_02979.
(2) Geranyl diphosphate + Isopentenyl diphosphate => trans,trans-Farnesyl diphosphate. Geranyl diphosphate + Isopentenyl diphosphate <=> Diphosphate + trans,trans-Farnesyl diphosphate (R02003, EC 2.5.1.10). Catalysed by farnesyl diphosphate synthase: BJAB0868_02979.
(3) trans,trans-Farnesyl diphosphate + Isopentenyl diphosphate => Geranylgeranyl diphosphate. Reaction R02061.

## Further reactions
- Acetyl-CoA <=> Acetoacetyl-CoA. 2 Acetyl-CoA <=> CoA + Acetoacetyl-CoA (R00238, EC 2.3.1.9). Catalysed by acetyl-CoA C-acetyltransferase: BJAB0868_01890, BJAB0868_02294, BJAB0868_03137, BJAB0868_03147.
- 1-Hydroxy-2-methyl-2-butenyl 4-diphosphate => Dimethylallyl diphosphate. Dimethylallyl diphosphate + 2 Oxidized ferredoxin + H2O <=> 1-Hydroxy-2-methyl-2-butenyl 4-diphosphate + 2 Reduced ferredoxin + 2 H+ (R08210, EC 1.17.7.4). Catalysed by 4-hydroxy-3-methylbut-2-en-1-yl diphosphate reductase: BJAB0868_03418.
- trans,trans-Farnesyl diphosphate => di-trans,poly-cis-Undecaprenyl diphosphate. trans,trans-Farnesyl diphosphate + 8 Isopentenyl diphosphate <=> di-trans,poly-cis-Undecaprenyl diphosphate + 8 Diphosphate (R06447, EC 2.5.1.31). Catalysed by undecaprenyl diphosphate synthase: BJAB0868_02232.
- trans,trans-Farnesyl diphosphate => all-trans-Octaprenyl diphosphate. trans,trans-Farnesyl diphosphate + 5 Isopentenyl diphosphate <=> all-trans-Octaprenyl diphosphate + 5 Diphosphate (R09248, EC 2.5.1.90). Catalysed by octaprenyl-diphosphate synthase: BJAB0868_02950.
